# Metabolic pathways - Lelliottia jeotgali (part 8 of 10)
KEGG pathway lef01100
Organism: Lelliottia jeotgali (Prokaryotes > Bacteria > Enterobacteria > Lelliottia)
The steps and any description are KEGG's general ones. This genome's genes are matched to them by orthology.

[Further reactions]
- D-Fructose 1-phosphate <=> D-Fructose 1,6-bisphosphate. ATP + D-Fructose 1-phosphate <=> ADP + D-Fructose 1,6-bisphosphate (R13203, EC 2.7.1.56). Catalysed by 1-phosphofructokinase: LJPFL01_2829.
- D-Mannose <=> D-Mannose 6-phosphate. Protein N(pi)-phospho-L-histidine + D-Mannose <=> Protein histidine + D-Mannose 6-phosphate (R02630, EC 2.7.1.191). Catalysed by mannose PTS system EIIA component: LJPFL01_0671; mannose PTS system EIIAB component: LJPFL01_2449; mannose PTS system EIIC component: LJPFL01_0669, LJPFL01_2450; mannose PTS system EIID component: LJPFL01_2451.
- D-Fructose <=> D-Fructose 1-phosphate. Protein N(pi)-phospho-L-histidine + D-Fructose <=> Protein histidine + D-Fructose 1-phosphate (R03232, EC 2.7.1.202). Catalysed by fructose PTS system EIIBC or EIIC component: LJPFL01_2828.
- alpha-D-Glucose <=> beta-D-Glucose (R01602, EC 5.1.3.3). Catalysed by aldose 1-epimerase: LJPFL01_1307, LJPFL01_3081.
- beta-D-Glucose <=> beta-D-Glucose 6-phosphate. ATP + beta-D-Glucose <=> ADP + beta-D-Glucose 6-phosphate (R01600, EC 2.7.1.2). Catalysed by glucokinase: LJPFL01_2966.
- alpha-D-Glucose 6-phosphate <=> alpha-D-Glucose. Protein N(pi)-phospho-L-histidine + D-Glucose <=> Protein histidine + alpha-D-Glucose 6-phosphate (R02738, EC 2.7.1.199). Catalysed by sugar PTS system EIIA component: LJPFL01_2987; glucose PTS system EIICB or EIICBA component: LJPFL01_1637; maltose/glucose PTS system EIICB component: LJPFL01_1887, LJPFL01_3061, LJPFL01_3291; glucose PTS system EIICBA or EIICB component: LJPFL01_1070.
- CTP <=> CMP. CTP + H2O <=> CMP + Diphosphate (R00515, EC 3.6.1.65, 3.6.1.9, 3.6.1.-). Catalysed by nucleoside triphosphate diphosphatase: LJPFL01_3295; nucleoside triphosphate pyrophosphatase: LJPFL01_3789; (d)CTP diphosphatase: LJPFL01_1716.
- CMP <=> Cytosine. CMP + H2O <=> Cytosine + D-Ribose 5-phosphate (R00510, EC 3.2.2.10). Catalysed by pyrimidine/purine-5'-nucleotide nucleosidase: LJPFL01_3310.
- CMP <=> Cytidine. CMP + H2O <=> Cytidine + Orthophosphate (R00511, EC 3.1.3.5, 3.1.3.-). Catalysed by 5'-nucleotidase: LJPFL01_1244; 5'/3'-nucleotidase: LJPFL01_3264; pyrimidine 5'-nucleotidase: LJPFL01_0611; 5'-nucleotidase / UDP-sugar diphosphatase: LJPFL01_1044.
- Cytidine <=> Uridine. Cytidine + H2O <=> Uridine + Ammonia (R01878, EC 3.5.4.5). Catalysed by cytidine deaminase: LJPFL01_2809.
- Uridine <=> Uracil. Uridine + H2O <=> Uracil + D-Ribose (R01080, EC 3.2.2.3, 3.2.2.8). Catalysed by pyrimidine-specific ribonucleoside hydrolase: LJPFL01_1232.
- Uracil <=> Cytosine. Cytosine + H2O <=> Uracil + Ammonia (R00974, EC 3.5.4.1). Catalysed by cytosine/creatinine deaminase: LJPFL01_3897.
- Cytidine <=> Cytosine. Cytidine + H2O <=> Cytosine + D-Ribose (R02137, EC 3.2.2.8). Catalysed by pyrimidine-specific ribonucleoside hydrolase: LJPFL01_1232.
- Cytidine <=> Cytosine. Cytidine + Orthophosphate <=> Cytosine + alpha-D-Ribose 1-phosphate (R02296, EC 2.4.2.2). Catalysed by purine/pyrimidine-nucleoside phosphorylase: LJPFL01_0935.
- CMP <=> Cytidine. ATP + Cytidine <=> ADP + CMP (R00513, EC 2.7.1.48). Catalysed by uridine kinase: LJPFL01_2746.
- CMP <=> Cytidine. UTP + Cytidine <=> UDP + CMP (R00516). Catalysed by uridine kinase: LJPFL01_2746.
- CMP <=> Cytidine. GTP + Cytidine <=> GDP + CMP (R00517, EC 2.7.1.48). Catalysed by uridine kinase: LJPFL01_2746.
- CMP <=> Cytidine. dATP + Cytidine <=> dADP + CMP (R01548). Catalysed by uridine kinase: LJPFL01_2746.
- CMP <=> Cytidine. dGTP + Cytidine <=> dGDP + CMP (R02091). Catalysed by uridine kinase: LJPFL01_2746.
- CMP <=> Cytidine. dCTP + Cytidine <=> dCDP + CMP (R02371). Catalysed by uridine kinase: LJPFL01_2746.
- CMP <=> Cytidine. dUTP + Cytidine <=> dUDP + CMP (R02372). Catalysed by uridine kinase: LJPFL01_2746.
- CDP <=> CMP. ATP + CMP <=> ADP + CDP (R00512, EC 2.7.4.25). Catalysed by CMP/dCMP kinase: LJPFL01_1468.
- dCTP <=> dCMP. dCTP + H2O <=> dCMP + Diphosphate (R01668, EC 3.6.1.65). Catalysed by (d)CTP diphosphatase: LJPFL01_1716.
- dCTP <=> dUTP. dCTP + H2O <=> dUTP + Ammonia (R02325, EC 3.5.4.13). Catalysed by dCTP deaminase: LJPFL01_2745.
- dUDP <=> dUMP. ATP + dUMP <=> ADP + dUDP (R02098, EC 2.7.4.9). Catalysed by dTMP kinase: LJPFL01_1634.
- dUTP <=> UTP. UTP + Formate <=> dUTP + CO2 + H2O (R11635, EC 1.1.98.6). Catalysed by ribonucleoside-triphosphate reductase (formate): LJPFL01_0485.
- CTP <=> dCTP. CTP + Formate <=> dCTP + CO2 + H2O (R11636, EC 1.1.98.6). Catalysed by ribonucleoside-triphosphate reductase (formate): LJPFL01_0485.
- Cadaverine <=> 5-Aminopentanal. Cadaverine + H2O + Oxygen <=> 5-Aminopentanal + Ammonia + Hydrogen peroxide (R06740, EC 1.4.3.21). Catalysed by primary-amine oxidase: LJPFL01_1998.
- L-Serine <=> D-Serine (R00589, EC 5.1.1.10). Catalysed by amino-acid racemase: LJPFL01_3351.
- D-Serine <=> Pyruvate. D-Serine <=> Pyruvate + Ammonia (R00221, EC 4.3.1.18). Catalysed by D-serine dehydratase: LJPFL01_0022.
- L-Serine <=> Dehydroalanine. L-Serine <=> Dehydroalanine + H2O (R00590, EC 4.3.1.17). Catalysed by L-serine dehydratase: LJPFL01_2446, LJPFL01_3312.
- L-Serine <=> L-Cysteine. L-Serine + Hydrogen sulfide <=> L-Cysteine + H2O (R00891, EC 4.2.1.22). Catalysed by cystathionine beta-synthase: LJPFL01_1807.
- L-Serine <=> 5,10-Methylenetetrahydromethanopterin. L-Serine + 5,6,7,8-Tetrahydromethanopterin <=> 5,10-Methylenetetrahydromethanopterin + Glycine + H2O (R09099, EC 2.1.2.1). Catalysed by glycine hydroxymethyltransferase: LJPFL01_3090.
- D-Glycerate <=> 2-Hydroxy-3-oxopropanoate. D-Glycerate + NAD+ <=> 2-Hydroxy-3-oxopropanoate + NADH + H+ (R01745, EC 1.1.1.60). Catalysed by 2-hydroxy-3-oxopropionate reductase: LJPFL01_3671.
- D-Glycerate <=> 2-Hydroxy-3-oxopropanoate. D-Glycerate + NADP+ <=> 2-Hydroxy-3-oxopropanoate + NADPH + H+ (R01747, EC 1.1.1.60). Catalysed by 2-hydroxy-3-oxopropionate reductase: LJPFL01_3671.
- Chitin <=> N-Acetyl-D-glucosamine. Chitin + H2O <=> N-Acetyl-D-glucosamine + Chitin (R01206, EC 3.2.1.14). Catalysed by chitinase: LJPFL01_1706.
- Chitin <=> Chitobiose. Chitin + H2O <=> Chitobiose + Chitin (R02334, EC 3.2.1.14). Catalysed by chitinase: LJPFL01_1706.
- Chitobiose <=> N-Acetyl-D-glucosamine. Chitobiose + H2O <=> 2 N-Acetyl-D-glucosamine (R00022, EC 3.2.1.52). Catalysed by beta-N-acetylhexosaminidase: LJPFL01_1643; hexosaminidase: LJPFL01_0491.
- Uroporphyrinogen I <=> Coproporphyrinogen I. Uroporphyrinogen I <=> Coproporphyrinogen I + 4 CO2 (R04972, EC 4.1.1.37). Catalysed by uroporphyrinogen decarboxylase: LJPFL01_0210.
- Heme <=> Heme O. Heme + H2O + trans,trans-Farnesyl diphosphate <=> Heme O + Diphosphate (R07411, EC 2.5.1.141). Catalysed by heme o synthase: LJPFL01_0977.
- Hydroxyproline <=> L-1-Pyrroline-3-hydroxy-5-carboxylate. Hydroxyproline + NAD+ <=> L-1-Pyrroline-3-hydroxy-5-carboxylate + NADH + H+ (R03291, EC 1.5.1.2). Catalysed by pyrroline-5-carboxylate reductase: LJPFL01_0930.
- Hydroxyproline <=> L-1-Pyrroline-3-hydroxy-5-carboxylate. Hydroxyproline + NADP+ <=> L-1-Pyrroline-3-hydroxy-5-carboxylate + NADPH + H+ (R03293, EC 1.5.1.2). Catalysed by pyrroline-5-carboxylate reductase: LJPFL01_0930.
- alpha-D-Ribose 1-phosphate <=> D-Ribose 5-phosphate (R01057, EC 5.4.2.2, 5.4.2.7). Catalysed by phosphoglucomutase: LJPFL01_1257; phosphopentomutase: LJPFL01_0621.
- UMP <=> UTP. UTP + H2O <=> UMP + Diphosphate (R00662, EC 3.6.1.9, 3.6.1.-). Catalysed by nucleoside triphosphate diphosphatase: LJPFL01_3295; nucleoside triphosphate pyrophosphatase: LJPFL01_3789; UTP pyrophosphatase: LJPFL01_3643.
- UMP <=> Uridine. UMP + H2O <=> Uridine + Orthophosphate (R00963, EC 3.1.3.5, 3.1.3.-). Catalysed by 5'-nucleotidase: LJPFL01_1244; 5'/3'-nucleotidase: LJPFL01_3264; pyrimidine 5'-nucleotidase: LJPFL01_0611; 5'-nucleotidase / UDP-sugar diphosphatase: LJPFL01_1044.
- UMP <=> Uracil. UMP + Diphosphate <=> Uracil + 5-Phospho-alpha-D-ribose 1-diphosphate (R00966, EC 2.4.2.9). Catalysed by uracil phosphoribosyltransferase: LJPFL01_3038.
- UMP <=> Uridine. UTP + Uridine <=> UDP + UMP (R00967). Catalysed by uridine kinase: LJPFL01_2746.
- UMP <=> Uridine. GTP + Uridine <=> GDP + UMP (R00968, EC 2.7.1.48). Catalysed by uridine kinase: LJPFL01_2746.
- UMP <=> Uridine. ITP + Uridine <=> IDP + UMP (R00970). Catalysed by uridine kinase: LJPFL01_2746.
- UMP <=> Uridine. dGTP + Uridine <=> dGDP + UMP (R01880). Catalysed by uridine kinase: LJPFL01_2746.
- UMP <=> Uridine. dTTP + Uridine <=> dTDP + UMP (R02097). Catalysed by uridine kinase: LJPFL01_2746.
- UMP <=> Uridine. dCTP + Uridine <=> dCDP + UMP (R02327). Catalysed by uridine kinase: LJPFL01_2746.
- UMP <=> Uridine. dUTP + Uridine <=> dUDP + UMP (R02332). Catalysed by uridine kinase: LJPFL01_2746.
- UMP <=> Uracil. UMP + H2O <=> Uracil + D-Ribose 5-phosphate (R12955, EC 3.2.2.10). Catalysed by pyrimidine/purine-5'-nucleotide nucleosidase: LJPFL01_3310.
- Riboflavin <=> FMN. FMN + H2O <=> Riboflavin + Orthophosphate (R00548, EC 3.1.3.102). Catalysed by FMN hydrolase / 5-amino-6-(5-phospho-D-ribitylamino)uracil phosphatase: LJPFL01_1402; FMN hydrolase / 5-amino-6-(5-phospho-D-ribitylamino)uracil phosphatase: LJPFL01_4099.
- Thiamin diphosphate <=> Thiamin monophosphate. Thiamin diphosphate + H2O <=> Thiamin monophosphate + Orthophosphate (R00615, EC 3.6.1.-). Catalysed by ribosome biogenesis GTPase / thiamine phosphate phosphatase: LJPFL01_0396.
- Thiamin diphosphate <=> Thiamin triphosphate. Thiamin diphosphate + ADP <=> Thiamin triphosphate + AMP (R11319, EC 2.7.4.3). Catalysed by adenylate kinase: LJPFL01_1038.
- Inositol 1-phosphate <=> myo-Inositol. Inositol 1-phosphate + H2O <=> myo-Inositol + Orthophosphate (R01185, EC 3.1.3.25). Catalysed by myo-inositol-1(or 4)-monophosphatase: LJPFL01_2717, LJPFL01_3076.
- Menaquinone <=> Menaquinol. Menaquinone + H+ + NADH <=> Menaquinol + NAD+ (R02964, EC 1.6.5.2). Catalysed by NAD(P)H dehydrogenase (quinone): LJPFL01_1405; NAD(P)H dehydrogenase (quinone): LJPFL01_1548; NAD(P)H dehydrogenase (quinone): LJPFL01_0440.
- 2-Polyprenyl-6-methoxyphenol <=> 2-Polyprenyl-6-methoxy-1,4-benzoquinone. 2-Polyprenyl-6-methoxyphenol + Oxygen <=> 2-Polyprenyl-6-methoxy-1,4-benzoquinone + H2O (R08773, EC 1.14.13.-). Catalysed by 2-octaprenyl-6-methoxyphenol hydroxylase: LJPFL01_3402.
- 2-Polyprenyl-6-methoxy-1,4-benzoquinone <=> 2-Polyprenyl-3-methyl-6-methoxy-1,4-benzoquinone. 2-Polyprenyl-6-methoxy-1,4-benzoquinone + S-Adenosyl-L-methionine <=> 2-Polyprenyl-3-methyl-6-methoxy-1,4-benzoquinone + S-Adenosyl-L-homocysteine (R08774). Catalysed by demethylmenaquinone methyltransferase / 2-methoxy-6-polyprenyl-1,4-benzoquinol methylase: LJPFL01_4076.
- 2-Polyprenyl-3-methyl-6-methoxy-1,4-benzoquinone <=> 2-Polyprenyl-3-methyl-5-hydroxy-6-methoxy-1,4-benzoquinone. 2-Polyprenyl-3-methyl-6-methoxy-1,4-benzoquinone + Reduced acceptor + Oxygen <=> 2-Polyprenyl-3-methyl-5-hydroxy-6-methoxy-1,4-benzoquinone + Acceptor + H2O (R08775, EC 1.14.13.-). Catalysed by 3-demethoxyubiquinol 3-hydroxylase: LJPFL01_1242.
- Links Ubiquinol and Ubiquinone. 2 Ubiquinol + Oxygen + 4 H+ <=> 2 Ubiquinone + 2 H2O + 4 H+ (R11325, EC 7.1.1.7). Catalysed by cytochrome bd ubiquinol oxidase subunit I: LJPFL01_1290, LJPFL01_2256; cytochrome bd ubiquinol oxidase subunit II: LJPFL01_1291, LJPFL01_2257.
- Links Ubiquinol and Ubiquinone. 2 Ubiquinol + Oxygen + 8 H+ <=> 2 Ubiquinone + 2 H2O + 8 H+ (R11335, EC 7.1.1.3). Catalysed by cytochrome o ubiquinol oxidase subunit II: LJPFL01_0981, LJPFL01_2618; cytochrome o ubiquinol oxidase subunit I: LJPFL01_0980, LJPFL01_2617.
- L-Homocysteine <=> L-Methionine. S-Methyl-L-methionine + L-Homocysteine <=> 2 L-Methionine (R11063, EC 2.1.1.10). Catalysed by homocysteine S-methyltransferase: LJPFL01_0887.
- meso-2,6-Diaminoheptanedioate <=> UDP-N-acetylmuramoyl-L-alanyl-gamma-D-glutamyl-meso-2,6-diaminopimelate. ATP + UDP-N-acetylmuramoyl-L-alanyl-D-glutamate + meso-2,6-Diaminoheptanedioate <=> ADP + Orthophosphate + UDP-N-acetylmuramoyl-L-alanyl-gamma-D-glutamyl-meso-2,6-diaminopimelate (R02788, EC 6.3.2.13). Catalysed by UDP-N-acetylmuramoyl-L-alanyl-D-glutamate--2,6-diaminopimelate ligase: LJPFL01_0721.
- UDP-N-acetylmuramoyl-L-alanyl-gamma-D-glutamyl-meso-2,6-diaminopimelate <=> UDP-N-acetylmuramoyl-L-alanyl-D-glutamyl-6-carboxy-L-lysyl-D-alanyl-D-alanine. ATP + UDP-N-acetylmuramoyl-L-alanyl-gamma-D-glutamyl-meso-2,6-diaminopimelate + D-Alanyl-D-alanine <=> ADP + Orthophosphate + UDP-N-acetylmuramoyl-L-alanyl-D-glutamyl-6-carboxy-L-lysyl-D-alanyl-D-alanine (R04617, EC 6.3.2.10). Catalysed by UDP-N-acetylmuramoyl-tripeptide--D-alanyl-D-alanine ligase: LJPFL01_0722.
- UDP-N-acetylmuramoyl-L-alanyl-D-glutamyl-6-carboxy-L-lysyl-D-alanyl-D-alanine <=> Undecaprenyl-diphospho-N-acetylmuramoyl-L-alanyl-D-glutamyl-meso-2,6-diaminopimeloyl-D-alanyl-D-alanine. UDP-N-acetylmuramoyl-L-alanyl-D-glutamyl-6-carboxy-L-lysyl-D-alanyl-D-alanine + di-trans,poly-cis-Undecaprenyl phosphate <=> UMP + Undecaprenyl-diphospho-N-acetylmuramoyl-L-alanyl-D-glutamyl-meso-2,6-diaminopimeloyl-D-alanyl-D-alanine (R05630, EC 2.7.8.13). Catalysed by phospho-N-acetylmuramoyl-pentapeptide-transferase: LJPFL01_0723.
- Undecaprenyl-diphospho-N-acetylmuramoyl-L-alanyl-D-glutamyl-meso-2,6-diaminopimeloyl-D-alanyl-D-alanine <=> Undecaprenyl-diphospho-N-acetylmuramoyl-(N-acetylglucosamine)-L-alanyl-D-glutamyl-meso-2,6-diaminopimeloyl-D-alanyl-D-alanine. Undecaprenyl-diphospho-N-acetylmuramoyl-L-alanyl-D-glutamyl-meso-2,6-diaminopimeloyl-D-alanyl-D-alanine + UDP-N-acetyl-alpha-D-glucosamine <=> Undecaprenyl-diphospho-N-acetylmuramoyl-(N-acetylglucosamine)-L-alanyl-D-glutamyl-meso-2,6-diaminopimeloyl-D-alanyl-D-alanine + UDP (R05032, EC 2.4.1.227). Catalysed by UDP-N-acetylglucosamine--N-acetylmuramyl-(pentapeptide) pyrophosphoryl-undecaprenol N-acetylglucosamine transferase: LJPFL01_0726.
- UDP-glucose <=> D-Glucose 1-phosphate. UDP-glucose + H2O <=> UMP + D-Glucose 1-phosphate (R00287, EC 3.6.1.9). Catalysed by nucleoside triphosphate diphosphatase: LJPFL01_3295.
- Sucrose <=> D-Glucose + D-Fructose. Sucrose + H2O <=> D-Fructose + D-Glucose (R00801, EC 3.2.1.20). Catalysed by alpha-glucosidase: LJPFL01_0945, LJPFL01_1377.
- alpha,alpha-Trehalose <=> D-Glucose. alpha,alpha-Trehalose + H2O <=> 2 D-Glucose (R00010, EC 3.2.1.28). Catalysed by alpha,alpha-trehalase: LJPFL01_2418, LJPFL01_4027.
- UDP-glucose <=> alpha,alpha'-Trehalose 6-phosphate. UDP-glucose + alpha-D-Glucose 6-phosphate <=> UDP + alpha,alpha'-Trehalose 6-phosphate (R02737, EC 2.4.1.15). Catalysed by trehalose 6-phosphate synthase: LJPFL01_2538, LJPFL01_2812.
- alpha,alpha'-Trehalose 6-phosphate <=> D-Glucose. H2O + alpha,alpha'-Trehalose 6-phosphate <=> D-Glucose + D-Glucose 6-phosphate (R00837, EC 3.2.1.122, 3.2.1.93). Catalysed by trehalose-6-phosphate hydrolase: LJPFL01_0487; maltose-6'-phosphate glucosidase: LJPFL01_0018, LJPFL01_3062.
- alpha,alpha'-Trehalose 6-phosphate <=> alpha,alpha-Trehalose. alpha,alpha'-Trehalose 6-phosphate + H2O <=> alpha,alpha-Trehalose + Orthophosphate (R02778, EC 3.1.3.12). Catalysed by trehalose 6-phosphate phosphatase: LJPFL01_2539.
- UDP-glucose <=> Cellulose. UDP-glucose + Cellulose <=> UDP + Cellulose (R02889, EC 2.4.1.12). Catalysed by cellulose synthase (UDP-forming): LJPFL01_4045, LJPFL01_4055.
- Cellobiose <=> D-Glucose. Cellobiose + H2O <=> 2 D-Glucose (R00306, EC 3.2.1.21). Catalysed by beta-glucosidase: LJPFL01_2797.
- Cellodextrin <=> Cellobiose. Cellodextrin + (n-2) H2O <=> (n-2) D-Glucose + Cellobiose (R02887, EC 3.2.1.21). Catalysed by beta-glucosidase: LJPFL01_2797.
- beta-D-Glucoside <=> D-Glucose. beta-D-Glucoside + H2O <=> D-Glucose + ROH (R03527, EC 3.2.1.21). Catalysed by beta-glucosidase: LJPFL01_2797.
- D-Glucuronolactone <=> D-Glucarate. D-Glucuronolactone + NAD+ + 2 H2O <=> D-Glucarate + NADH + H+ (R02957, EC 1.2.1.3). Catalysed by aldehyde dehydrogenase (NAD+): LJPFL01_0571.
- D-Glucarate <=> 5-Dehydro-4-deoxy-D-glucarate. D-Glucarate <=> 5-Dehydro-4-deoxy-D-glucarate + H2O (R02752, EC 4.2.1.40). Catalysed by glucarate dehydratase: LJPFL01_3302.
- 5-Dehydro-4-deoxy-D-glucarate <=> 2-Hydroxy-3-oxopropanoate. 5-Dehydro-4-deoxy-D-glucarate <=> Pyruvate + 2-Hydroxy-3-oxopropanoate (R02754, EC 4.1.2.20). Catalysed by 2-dehydro-3-deoxyglucarate aldolase: LJPFL01_3672.
- D-Glucarate <=> 2-Dehydro-3-deoxy-D-glucarate. D-Glucarate <=> 2-Dehydro-3-deoxy-D-glucarate + H2O (R08056, EC 4.2.1.40). Catalysed by glucarate dehydratase: LJPFL01_3302.
- L-Gulonate <=> D-Fructuronate. L-Gulonate + NAD+ <=> D-Fructuronate + NADH + H+ (R10848, EC 1.1.1.380). Catalysed by L-gulonate 5-dehydrogenase: LJPFL01_1980.
- 3-Dehydro-L-gulonate <=> (4R,5S)-4,5,6-Trihydroxy-2,3-dioxohexanoate. 3-Dehydro-L-gulonate + NAD+ <=> (4R,5S)-4,5,6-Trihydroxy-2,3-dioxohexanoate + NADH + H+ (R02637, EC 1.1.1.130). Catalysed by 3-dehydro-L-gulonate 2-dehydrogenase: LJPFL01_0151.
- 3-Dehydro-L-gulonate <=> (4R,5S)-4,5,6-Trihydroxy-2,3-dioxohexanoate. 3-Dehydro-L-gulonate + NADP+ <=> (4R,5S)-4,5,6-Trihydroxy-2,3-dioxohexanoate + NADPH + H+ (R02639, EC 1.1.1.130). Catalysed by 3-dehydro-L-gulonate 2-dehydrogenase: LJPFL01_0151.
- 3-Dehydro-L-gulonate <=> 3-Dehydro-L-gulonate 6-phosphate. 3-Dehydro-L-gulonate + ATP <=> 3-Dehydro-L-gulonate 6-phosphate + ADP (R07127, EC 2.7.1.53). Catalysed by L-xylulokinase: LJPFL01_0147.
- L-Xylulose <=> L-Xylulose 5-phosphate. ATP + L-Xylulose <=> ADP + L-Xylulose 5-phosphate (R01901, EC 2.7.1.53). Catalysed by L-xylulokinase: LJPFL01_0147.
- L-Xylulose <=> L-Xylulose 1-phosphate. ATP + L-Xylulose <=> ADP + L-Xylulose 1-phosphate (R01902, EC 2.7.1.5). Catalysed by rhamnulokinase: LJPFL01_4195.
- L-Xylulose 1-phosphate <=> Glycolaldehyde. L-Xylulose 1-phosphate <=> Glycerone phosphate + Glycolaldehyde (R01785, EC 4.1.2.19). Catalysed by rhamnulose-1-phosphate aldolase: LJPFL01_4197.
- L-Arabinose <=> L-Ribulose (R01761, EC 5.3.1.4). Catalysed by L-arabinose isomerase: LJPFL01_0699.
- O-Succinyl-L-homoserine <=> 2-Oxobutanoate. O-Succinyl-L-homoserine + H2O <=> 2-Oxobutanoate + Succinate + Ammonia (R00999, EC 2.5.1.48). Catalysed by cystathionine gamma-synthase: LJPFL01_4163.
- O-Succinyl-L-homoserine <=> L-Homocysteine. O-Succinyl-L-homoserine + Hydrogen sulfide <=> L-Homocysteine + Succinate (R01288, EC 2.5.1.48). Catalysed by cystathionine gamma-synthase: LJPFL01_4163.
- Indolepyruvate <=> Indole-3-acetaldehyde. Indolepyruvate <=> Indole-3-acetaldehyde + CO2 (R01974, EC 4.1.1.74). Catalysed by indolepyruvate decarboxylase: LJPFL01_2968.
- Indole-3-acetaldehyde <=> Indole-3-acetate. Indole-3-acetaldehyde + NAD+ + H2O <=> Indole-3-acetate + NADH + H+ (R02678, EC 1.2.1.3). Catalysed by aldehyde dehydrogenase (NAD+): LJPFL01_0571.
- (Indol-3-yl)acetamide <=> Indole-3-acetate. (Indol-3-yl)acetamide + H2O <=> Indole-3-acetate + Ammonia (R03096, EC 3.5.1.4). Catalysed by amidase: LJPFL01_2409.
- Phenylacetyl-CoA <=> Phenylacetic acid. Phenylacetyl-CoA + H2O <=> Phenylacetic acid + CoA (R09840, EC 3.1.2.-). Catalysed by acyl-CoA thioesterase: LJPFL01_2008.
- 3,4-Dihydroxyphenylacetaldehyde <=> 3,4-Dihydroxyphenylacetate. 3,4-Dihydroxyphenylacetaldehyde + NAD+ + H2O <=> 3,4-Dihydroxyphenylacetate + NADH + H+ (R03300, EC 1.2.1.39). Catalysed by phenylacetaldehyde dehydrogenase: LJPFL01_1995.
- 3-Hydroxyanthranilate <=> Cinnavalininate. 2 3-Hydroxyanthranilate + 4 Oxygen <=> Cinnavalininate + 2 Superoxide + 2 Hydrogen peroxide + 2 H+ (R02670, EC 1.11.1.21, 1.11.1.6). Catalysed by catalase: LJPFL01_1741; catalase-peroxidase: LJPFL01_4160.
- Nicotinate D-ribonucleotide <=> Nicotinate. Nicotinate D-ribonucleotide + Diphosphate + ADP + Orthophosphate <=> Nicotinate + 5-Phospho-alpha-D-ribose 1-diphosphate + ATP + H2O + H+ (R01724, EC 6.3.4.21). Catalysed by nicotinate phosphoribosyltransferase: LJPFL01_1489.
- Nicotinate <=> Nicotinamide. Nicotinamide + H2O <=> Nicotinate + Ammonia (R01268, EC 3.5.1.19). Catalysed by nicotinamidase/pyrazinamidase: LJPFL01_1708.
- Nicotinate D-ribonucleotide <=> Deamino-NAD+. Deamino-NAD+ + H2O <=> AMP + Nicotinate D-ribonucleotide (R03004, EC 3.6.1.22, 3.6.1.9). Catalysed by NAD+ diphosphatase: LJPFL01_0209; nucleoside triphosphate diphosphatase: LJPFL01_3295.
- Nicotinate D-ribonucleotide <=> Nicotinate D-ribonucleoside. Nicotinate D-ribonucleotide + H2O <=> Nicotinate D-ribonucleoside + Orthophosphate (R03346, EC 3.1.3.5). Catalysed by 5'-nucleotidase: LJPFL01_1244; 5'/3'-nucleotidase: LJPFL01_3264; 5'-nucleotidase / UDP-sugar diphosphatase: LJPFL01_1044.
- Nicotinate D-ribonucleoside <=> Nicotinate. Nicotinate D-ribonucleoside + Orthophosphate <=> Nicotinate + alpha-D-Ribose 1-phosphate + H+ (R02295, EC 2.4.2.1). Catalysed by purine-nucleoside phosphorylase: LJPFL01_0583; purine-nucleoside phosphorylase: LJPFL01_0622.
- NAD+ <=> NADP+. ATP + NAD+ <=> ADP + NADP+ (R00104, EC 2.7.1.23). Catalysed by NAD+ kinase: LJPFL01_3150.
- NAD+ <=> NADP+. NADPH + NAD+ <=> NADP+ + NADH (R00112, EC 1.6.1.1). Catalysed by NAD(P) transhydrogenase: LJPFL01_4144.
- NAD+ <=> Nicotinamide. NAD+ + Histone N6-acetyl-L-lysine + H2O <=> Nicotinamide + Histone-L-lysine + O-Acetyl-ADP-ribose + H+ (R10633, EC 2.3.1.286). Catalysed by NAD-dependent protein deacetylase/lipoamidase: LJPFL01_1657.
- NAD+ <=> Nicotinamide. NAD+ + Protein N6-acetyl-L-lysine + H2O <=> Nicotinamide + Protein lysine + O-Acetyl-ADP-ribose + H+ (R10634, EC 2.3.1.286). Catalysed by NAD-dependent protein deacetylase/lipoamidase: LJPFL01_1657.
- NAD+ <=> NADP+. NADPH + NAD+ + H+ <=> NADP+ + NADH + H+ (R13176, EC 7.1.1.1). Catalysed by proton-translocating NAD(P)+ transhydrogenase subunit alpha: LJPFL01_1911; proton-translocating NAD(P)+ transhydrogenase subunit beta: LJPFL01_1912.
- dGDP <=> dGTP. dGTP + Pyruvate <=> dGDP + Phosphoenolpyruvate (R01858, EC 2.7.1.40). Catalysed by pyruvate kinase: LJPFL01_1804, LJPFL01_2489.
- dGDP <=> dGMP. ATP + dGMP <=> ADP + dGDP (R02090, EC 2.7.4.8). Catalysed by guanylate kinase: LJPFL01_0083.
- dCDP <=> dCMP. ATP + dCMP <=> ADP + dCDP (R01665, EC 2.7.4.25). Catalysed by CMP/dCMP kinase: LJPFL01_1468.
- 2-(alpha-D-Mannosyl)-3-phosphoglycerate <=> 2-O-(alpha-D-Mannosyl)-D-glycerate. 2-(alpha-D-Mannosyl)-3-phosphoglycerate + H2O <=> 2-O-(alpha-D-Mannosyl)-D-glycerate + Orthophosphate (R05790, EC 3.1.3.70). Catalysed by mannosyl-3-phosphoglycerate phosphatase: LJPFL01_2594.
- L-Alanine <=> D-Alanine (R00401, EC 5.1.1.1). Catalysed by alanine racemase: LJPFL01_0257, LJPFL01_2425.
- Formate <=> CO2. Formate + NAD+ <=> H+ + CO2 + NADH (R00519, EC 1.17.1.9). Catalysed by formate dehydrogenase major subunit: LJPFL01_4216, LJPFL01_4217; formate dehydrogenase iron-sulfur subunit: LJPFL01_4218; formate dehydrogenase subunit gamma: LJPFL01_4219.
- L-Citrulline <=> L-Arginine. L-Arginine + H2O <=> L-Citrulline + Ammonia (R00552, EC 3.5.3.6). Catalysed by arginine deiminase: LJPFL01_0502.
- 4-Guanidinobutanamide <=> 4-Guanidinobutanoate. 4-Guanidinobutanamide + H2O <=> 4-Guanidinobutanoate + Ammonia (R03180, EC 3.5.1.4). Catalysed by amidase: LJPFL01_2409.
- L-Arginine <=> D-Arginine (R00567, EC 5.1.1.10). Catalysed by amino-acid racemase: LJPFL01_3351.
- Indole <=> L-Tryptophan. L-Serine + Indole <=> L-Tryptophan + H2O (R00674, EC 4.2.1.20). Catalysed by tryptophan synthase alpha chain: LJPFL01_2321; tryptophan synthase beta chain: LJPFL01_2320.
- 3-Dehydroshikimate <=> Shikimate. Shikimate + PQQ <=> 3-Dehydroshikimate + PQQH2 (R02415, EC 1.1.5.8). Catalysed by quinate dehydrogenase (quinone): LJPFL01_2031.
- Pyridoxal phosphate <=> Pyridoxamine phosphate. Pyridoxamine phosphate + H2O + Oxygen <=> Pyridoxal phosphate + Ammonia + Hydrogen peroxide (R00277, EC 1.4.3.5). Catalysed by pyridoxamine 5'-phosphate oxidase: LJPFL01_1870.
- Pyridoxamine phosphate <=> Pyridoxamine. ATP + Pyridoxamine <=> ADP + Pyridoxamine phosphate (R02493, EC 2.7.1.35). Catalysed by pyridoxine kinase: LJPFL01_1872, LJPFL01_2988.
- D-Glucono-1,5-lactone <=> D-Glucose. D-Glucose + Ubiquinone <=> D-Glucono-1,5-lactone + Ubiquinol (R06620, EC 1.1.5.2). Catalysed by quinoprotein glucose dehydrogenase: LJPFL01_0761.
- D-Gluconic acid <=> 6-Phospho-D-gluconate. ATP + D-Gluconic acid <=> ADP + 6-Phospho-D-gluconate (R01737, EC 2.7.1.12). Catalysed by gluconokinase: LJPFL01_0680, LJPFL01_3950.
- 2-Dehydro-3-deoxy-D-gluconate <=> (4S)-4,6-Dihydroxy-2,5-dioxohexanoate. 2-Dehydro-3-deoxy-D-gluconate + NAD+ <=> (4S)-4,6-Dihydroxy-2,5-dioxohexanoate + NADH + H+ (R01542, EC 1.1.1.127). Catalysed by 2-dehydro-3-deoxy-D-gluconate 5-dehydrogenase: LJPFL01_1746, LJPFL01_3361.
- O-Phospho-L-serine <=> L-Cysteine. O-Phospho-L-serine + Hydrogen sulfide <=> L-Cysteine + Orthophosphate (R07274, EC 2.5.1.47). Catalysed by cysteine synthase: LJPFL01_0999, LJPFL01_2984.
- Thiamine <=> Thiamin monophosphate. ATP + Thiamine <=> ADP + Thiamin monophosphate (R02134, EC 2.7.1.89). Catalysed by thiamine kinase: LJPFL01_1642.
- Thymine <=> Thymidine. Thymidine + Orthophosphate <=> Thymine + 2-Deoxy-D-ribose 1-phosphate (R01570, EC 2.4.2.2, 2.4.2.4). Catalysed by thymidine phosphorylase: LJPFL01_0620; purine/pyrimidine-nucleoside phosphorylase: LJPFL01_0935.
- Thymidine <=> dTMP. ATP + Thymidine <=> ADP + dTMP (R01567, EC 2.7.1.21). Catalysed by thymidine kinase: LJPFL01_2347.
- dTTP <=> dTMP. dTTP + H2O <=> dTMP + Diphosphate (R11323, EC 3.6.1.9, 3.6.1.-). Catalysed by nucleoside triphosphate diphosphatase: LJPFL01_3295; nucleoside triphosphate pyrophosphatase: LJPFL01_3789.
- dTMP <=> Thymine. dTMP + H2O <=> Thymine + 2-Deoxy-D-ribose 1-phosphate (R12956, EC 3.2.2.10). Catalysed by pyrimidine/purine-5'-nucleotide nucleosidase: LJPFL01_3310.
- Thymidine <=> dTMP. dTMP + H2O <=> Thymidine + Orthophosphate (R01569, EC 3.1.3.5, 3.1.3.89, 3.1.3.-). Catalysed by 5'-nucleotidase: LJPFL01_1244; 5'/3'-nucleotidase: LJPFL01_3264; 5'-deoxynucleotidase: LJPFL01_2907; pyrimidine 5'-nucleotidase: LJPFL01_0611; 5'-nucleotidase / UDP-sugar diphosphatase: LJPFL01_1044.
- 7,8-Diaminononanoate <=> 8-Amino-7-(carboxyamino)nonanoate. 7,8-Diaminononanoate + CO2 <=> 8-Amino-7-(carboxyamino)nonanoate (R12933, EC 6.3.3.3). Catalysed by dethiobiotin synthetase: LJPFL01_1330, LJPFL01_1966.
- 3-Hydroxypimeloyl-CoA <=> 3-Oxopimeloyl-CoA. 3-Hydroxypimeloyl-CoA + NAD+ <=> 3-Oxopimeloyl-CoA + NADH + H+ (R05305, EC 1.1.1.35). Catalysed by 3-hydroxyacyl-CoA dehydrogenase / enoyl-CoA hydratase / 3-hydroxybutyryl-CoA epimerase: LJPFL01_2956; 3-hydroxyacyl-CoA dehydrogenase / enoyl-CoA hydratase / 3-hydroxybutyryl-CoA epimerase / enoyl-CoA isomerase: LJPFL01_4065.
- 3-Oxopimeloyl-CoA <=> Glutaryl-CoA. 3-Oxopimeloyl-CoA + CoA <=> Glutaryl-CoA + Acetyl-CoA (R05586, EC 2.3.1.16). Catalysed by acetyl-CoA acyltransferase: LJPFL01_2957, LJPFL01_4066.
- Biotin <=> Biotinyl-5'-AMP. ATP + Biotin <=> Diphosphate + Biotinyl-5'-AMP (R01074, EC 6.3.4.15). Catalysed by BirA family transcriptional regulator, biotin operon repressor / biotin---[acetyl-CoA-carboxylase] ligase: LJPFL01_4059.
- Biotinyl-5'-AMP <=> Holo-[carboxylase]. Biotinyl-5'-AMP + Apo-[carboxylase] <=> AMP + Holo-[carboxylase] (R05145, EC 6.3.4.15). Catalysed by BirA family transcriptional regulator, biotin operon repressor / biotin---[acetyl-CoA-carboxylase] ligase: LJPFL01_4059.
